28110.68 (emmamglass/ProbioticsAndWomensHealth): Taurine and hypotaurine metabolism
Organism: Francisella philomiragia
5 reactions and 6 genes.
The model file names no subsystems; reactions are grouped by the subsystem or pathway that their identifiers have in BiGG, VMH, KEGG or MetaCyc, so a group may be only a fragment of its pathway.
The model names genes by KEGG entries, such as achr:C2U31_11105. These are probably homologs, not this organism's own genes.

1. Acetate Kinase (Ec:2.7.2.1) (rxn34299_c), EC 2.7.2.15
   Acetate + ATP <-> Acetylphosphate + ADP  (cytosol)
   Genes: achr:C2U31_11105 or fpm:LA56_1468

2. Acetyl-Coa:Phosphate Acetyltransferase (rxn34298_c), EC 2.3.1.8
   Phosphate + Acetyl-CoA <-> CoA + Acetylphosphate  (cytosol)
   Genes: fpt:BZ13_1327

3. 3-Sulfino-L-alanine carboxy-lyase (rxn01784_c), EC 4.1.1.15, 4.1.1.29
   H+ + 3-Sulfinoalanine -> Hypotaurine + CO2  (cytosol)
   Genes: fpm:LA56_1276

4. 3-Sulfo-L-Alanine Carboxy-Lyase (Taurine-Forming) (rxn01231_c), EC 4.1.1.-, 4.1.1.15, 4.1.1.29
   H+ + L-Cysteate -> CO2 + Taurine  (cytosol)
   Genes: fpm:LA56_1276

5. (5-L-Glutamyl)-Peptide:Taurine 5-Glutamyltransferase (rxn06025_c), EC 2.3.2.2
   (5-L-Glutamyl)-peptide + Taurine <-> 5-Glutamyl-taurine + Peptide  (cytosol)
   Genes: hpaz:K756_11830 or fpm:LA56_249

Genes: achr:C2U31_11105, fpm:LA56_1468, hpaz:K756_11830, fpm:LA56_249, fpm:LA56_1276, fpt:BZ13_1327